# Lysine biosynthesis - Cutibacterium acnes hdn-1
KEGG pathway pacn00300
Organism: Cutibacterium acnes hdn-1 (Prokaryotes > Bacteria > Actinomycetota > Cutibacterium)
Genes are placed on KEGG's reference pathway by orthology. The organism may not use every step.
Only part of this genome's gene assignments is listed here.
Class: Metabolism > Amino acid metabolism

Lysine biosynthesis, succinyl-DAP pathway, aspartate => lysine (module M00016, complete in this genome):
(1) L-Aspartate => 4-Phospho-L-aspartate. ATP + L-Aspartate <=> ADP + 4-Phospho-L-aspartate (R00480, EC 2.7.2.4). Catalysed by aspartate kinase: TIA1EST1_10540.
(2) 4-Phospho-L-aspartate => L-Aspartate 4-semialdehyde. L-Aspartate 4-semialdehyde + Orthophosphate + NADP+ <=> 4-Phospho-L-aspartate + NADPH + H+ (R02291, EC 1.2.1.11). Catalysed by aspartate-semialdehyde dehydrogenase: TIA1EST1_01595.
(3) L-Aspartate 4-semialdehyde => (2S,4S)-4-Hydroxy-2,3,4,5-tetrahydrodipicolinate. L-Aspartate 4-semialdehyde + Pyruvate <=> (2S,4S)-4-Hydroxy-2,3,4,5-tetrahydrodipicolinate + H2O (R10147, EC 4.3.3.7). Catalysed by 4-hydroxy-tetrahydrodipicolinate synthase: TIA1EST1_03230, TIA1EST1_09865.
(4) (2S,4S)-4-Hydroxy-2,3,4,5-tetrahydrodipicolinate => 2,3,4,5-Tetrahydrodipicolinate. 2,3,4,5-Tetrahydrodipicolinate + NAD+ + H2O <=> (2S,4S)-4-Hydroxy-2,3,4,5-tetrahydrodipicolinate + NADH + H+ (R04198, EC 1.17.1.8). Catalysed by 4-hydroxy-tetrahydrodipicolinate reductase: TIA1EST1_07380. Alternatively: 2,3,4,5-Tetrahydrodipicolinate + NADP+ + H2O <=> (2S,4S)-4-Hydroxy-2,3,4,5-tetrahydrodipicolinate + NADPH + H+ (R04199, EC 1.17.1.8). Catalysed by 4-hydroxy-tetrahydrodipicolinate reductase: TIA1EST1_07380.
(5) 2,3,4,5-Tetrahydrodipicolinate => N-Succinyl-2-L-amino-6-oxoheptanedioate. Succinyl-CoA + 2,3,4,5-Tetrahydrodipicolinate + H2O <=> CoA + N-Succinyl-2-L-amino-6-oxoheptanedioate (R04365, EC 2.3.1.117). Catalysed by 2,3,4,5-tetrahydropyridine-2,6-dicarboxylate N-succinyltransferase: TIA1EST1_03175.
(6) N-Succinyl-2-L-amino-6-oxoheptanedioate <=> N-Succinyl-LL-2,6-diaminoheptanedioate. N-Succinyl-LL-2,6-diaminoheptanedioate + 2-Oxoglutarate <=> N-Succinyl-2-L-amino-6-oxoheptanedioate + L-Glutamate (R04475, EC 2.6.1.17). Catalysed by acetylornithine/N-succinyldiaminopimelate aminotransferase: argD (TIA1EST1_06705).
(7) N-Succinyl-LL-2,6-diaminoheptanedioate => LL-2,6-Diaminoheptanedioate. N-Succinyl-LL-2,6-diaminoheptanedioate + H2O <=> Succinate + LL-2,6-Diaminoheptanedioate (R02734, EC 3.5.1.18). Catalysed by succinyl-diaminopimelate desuccinylase: TIA1EST1_03200.
(8) LL-2,6-Diaminoheptanedioate <=> meso-2,6-Diaminoheptanedioate (R02735, EC 5.1.1.7). Catalysed by diaminopimelate epimerase: TIA1EST1_05010.
(9) meso-2,6-Diaminoheptanedioate => L-Lysine. meso-2,6-Diaminoheptanedioate <=> L-Lysine + CO2 (R00451, EC 4.1.1.20). Catalysed by diaminopimelate decarboxylase: TIA1EST1_06220.

Further reactions:
* 2-Oxoadipate <=> L-2-Aminoadipate. L-2-Aminoadipate + 2-Oxoglutarate <=> 2-Oxoadipate + L-Glutamate (R01939, EC 2.6.1.39). Catalysed by 2-aminoadipate transaminase: TIA1EST1_11520.
* meso-2,6-Diaminoheptanedioate => UDP-N-acetylmuramoyl-L-alanyl-gamma-D-glutamyl-meso-2,6-diaminopimelate. ATP + UDP-N-acetylmuramoyl-L-alanyl-D-glutamate + meso-2,6-Diaminoheptanedioate <=> ADP + Orthophosphate + UDP-N-acetylmuramoyl-L-alanyl-gamma-D-glutamyl-meso-2,6-diaminopimelate (R02788, EC 6.3.2.13). Catalysed by UDP-N-acetylmuramoyl-L-alanyl-D-glutamate--2,6-diaminopimelate ligase: TIA1EST1_03805.
* UDP-N-acetylmuramoyl-L-alanyl-gamma-D-glutamyl-meso-2,6-diaminopimelate => UDP-N-acetylmuramoyl-L-alanyl-D-glutamyl-6-carboxy-L-lysyl-D-alanyl-D-alanine. ATP + UDP-N-acetylmuramoyl-L-alanyl-gamma-D-glutamyl-meso-2,6-diaminopimelate + D-Alanyl-D-alanine <=> ADP + Orthophosphate + UDP-N-acetylmuramoyl-L-alanyl-D-glutamyl-6-carboxy-L-lysyl-D-alanyl-D-alanine (R04617, EC 6.3.2.10). Catalysed by UDP-N-acetylmuramoyl-tripeptide--D-alanyl-D-alanine ligase: TIA1EST1_03810.
* L-Homoserine <=> L-Aspartate 4-semialdehyde. L-Homoserine + NAD+ <=> L-Aspartate 4-semialdehyde + NADH + H+ (R01773, EC 1.1.1.3). Catalysed by homoserine dehydrogenase: TIA1EST1_06215.
* L-Homoserine <=> L-Aspartate 4-semialdehyde. L-Homoserine + NADP+ <=> L-Aspartate 4-semialdehyde + NADPH + H+ (R01775, EC 1.1.1.3). Catalysed by homoserine dehydrogenase: TIA1EST1_06215.

Modules complete in this genome:
* Lysine biosynthesis, succinyl-DAP pathway, aspartate => lysine (M00016)
